Biosynthesis of secondary metabolites - Electrophorus electricus (electric eel) (part 2 of 3)
KEGG pathway eee01110
Organism: Electrophorus electricus (electric eel) (Eukaryotes > Animals > Fishes > Gymnotiformes)
Genes are placed on KEGG's reference pathway by orthology. The organism may not use every step.

Further reactions
Pyruvate <=> Acetyl-CoA. Pyruvate + CoA + NAD+ <=> Acetyl-CoA + CO2 + NADH + H+ (R00209, EC 1.2.1.104). Catalysed by pyruvate dehydrogenase E1 component subunit alpha: pdha1a (113570187); pyruvate dehydrogenase E1 component subunit beta: pdhb (113580601); dihydrolipoyl dehydrogenase: dld; pyruvate dehydrogenase E2 component (dihydrolipoyllysine-residue acetyltransferase): dlat (113573786).
Oxaloacetate <=> Phosphoenolpyruvate. GTP + Oxaloacetate <=> GDP + Phosphoenolpyruvate + CO2 (R00431, EC 4.1.1.32). Catalysed by phosphoenolpyruvate carboxykinase (GTP): pck2 (113574583), pck1 (113577844).
Oxaloacetate <=> Phosphoenolpyruvate. ITP + Oxaloacetate <=> IDP + Phosphoenolpyruvate + CO2 (R00726, EC 4.1.1.32). Catalysed by phosphoenolpyruvate carboxykinase (GTP): pck2, pck1.
Sinapyl alcohol <=> Syringyl lignin (R03919, EC 1.11.1.7). Catalysed by peroxiredoxin 6: 113568698, prdx6 (113587378).
3,4-Dihydroxy-L-phenylalanine <=> Dopamine. 3,4-Dihydroxy-L-phenylalanine <=> Dopamine + CO2 (R02080, EC 4.1.1.28). Catalysed by aromatic-L-amino-acid/L-tryptophan decarboxylase: ddc.
Dopamine <=> 3,4-Dihydroxyphenylacetaldehyde. Dopamine + H2O + Oxygen <=> 3,4-Dihydroxyphenylacetaldehyde + Ammonia + Hydrogen peroxide (R04300, EC 1.4.3.21, 1.4.3.4). Catalysed by monoamine oxidase: maoa (113574379), si:ch211-127i16.2 (113576259); primary-amine oxidase: 113580892.
L-Tyrosine <=> 3-(4-Hydroxyphenyl)pyruvate. L-Tyrosine + H2O + Oxygen <=> 3-(4-Hydroxyphenyl)pyruvate + Ammonia + Hydrogen peroxide (R00729, EC 1.4.3.2). Catalysed by L-amino-acid oxidase: il4i1 (113579601).
L-Tyrosine <=> 3,4-Dihydroxy-L-phenylalanine. L-Tyrosine + Oxygen <=> 3,4-Dihydroxy-L-phenylalanine + H2O (R00731, EC 1.14.18.1). Catalysed by tyrosinase: tyr (113578741), 113581657.
L-Tyrosine <=> 3-(4-Hydroxyphenyl)pyruvate. L-Tyrosine + 2-Oxoglutarate <=> 3-(4-Hydroxyphenyl)pyruvate + L-Glutamate (R00734, EC 2.6.1.1, 2.6.1.5). Catalysed by tyrosine aminotransferase: tat; aspartate aminotransferase, cytoplasmic: got1l1, got1; aspartate aminotransferase, mitochondrial: got2a.
L-Tyrosine <=> Tyramine. L-Tyrosine <=> Tyramine + CO2 (R00736, EC 4.1.1.28). Catalysed by aromatic-L-amino-acid/L-tryptophan decarboxylase: ddc.
Tyramine <=> Dopamine. Tyramine + Oxygen + NADH + H+ <=> Dopamine + NAD+ + H2O (R02383, EC 1.14.18.1). Catalysed by tyrosinase: tyr, 113581657.
L-Tyrosine <=> 3,4-Dihydroxy-L-phenylalanine. L-Tyrosine + Tetrahydrobiopterin + Oxygen <=> 3,4-Dihydroxy-L-phenylalanine + 4a-Hydroxytetrahydrobiopterin (R07212, EC 1.14.16.2). Catalysed by tyrosine 3-monooxygenase: th2 (113584590), th (113589509).
Coniferyl alcohol <=> Guaiacyl lignin (R02596, EC 1.11.1.7). Catalysed by peroxiredoxin 6: 113568698, prdx6.
4-Coumaryl alcohol <=> p-Hydroxyphenyl lignin (R04007, EC 1.11.1.7). Catalysed by peroxiredoxin 6: 113568698, prdx6.
Dimethylallyl diphosphate <=> tRNA containing 6-isopentenyladenosine. Dimethylallyl diphosphate + tRNA adenine <=> Diphosphate + tRNA containing 6-isopentenyladenosine (R01122, EC 2.5.1.75). Catalysed by tRNA dimethylallyltransferase: trit1 (113575040).
Menaquinol <=> 2,3-Epoxymenaquinone. 2,3-Epoxymenaquinone + Gla protein + H2O <=> Menaquinol + Gla protein precursor + CO2 + Oxygen (R09991, EC 4.1.1.90). Catalysed by vitamin K-dependent gamma-carboxylase: ggcx (113575128).
Menaquinone <=> 2,3-Epoxymenaquinone. 2,3-Epoxymenaquinone + Dithiothreitol <=> Menaquinone + Oxidized dithiothreitol + H2O (R09992, EC 1.17.4.4). Catalysed by vitamin-K-epoxide reductase (warfarin-sensitive): vkorc1l1 (113577552), vkorc1 (113591952).
Phylloquinone <=> Vitamin K1 epoxide. Phylloquinone + Oxidized dithiothreitol + H2O <=> Vitamin K1 epoxide + Dithiothreitol (R03511, EC 1.17.4.4). Catalysed by vitamin-K-epoxide reductase (warfarin-sensitive): vkorc1l1, vkorc1.
Phylloquinol <=> Vitamin K1 epoxide. Gla protein + Vitamin K1 epoxide + H2O <=> Gla protein precursor + Phylloquinol + CO2 + Oxygen (R05144, EC 4.1.1.90). Catalysed by vitamin K-dependent gamma-carboxylase: ggcx.
L-Histidine <=> Histamine. L-Histidine <=> Histamine + CO2 (R01167, EC 4.1.1.22). Catalysed by histidine decarboxylase: hdc (113585359).
2-Oxoglutarate <=> Succinyl-CoA. 2-Oxoglutarate + CoA + NAD+ <=> Succinyl-CoA + CO2 + NADH + H+ (R08549, EC 1.2.1.105). Catalysed by 2-oxoglutarate dehydrogenase E1 component: ogdhb (113583610), ogdha (113590239); dihydrolipoyl dehydrogenase: dld; 2-oxoglutarate dehydrogenase E2 component (dihydrolipoamide succinyltransferase): dlst (113585928).
L-Glutamate <=> L-Glutamyl 5-phosphate. ATP + L-Glutamate <=> ADP + L-Glutamyl 5-phosphate (R00239, EC 2.7.2.11). Catalysed by delta-1-pyrroline-5-carboxylate synthetase: aldh18a1 (113577671).
L-Glutamate <=> N-Acetyl-L-glutamate. Acetyl-CoA + L-Glutamate <=> CoA + N-Acetyl-L-glutamate (R00259, EC 2.3.1.1). Catalysed by N-acetylglutamate synthase: nags (113569793).
Uroporphyrinogen I <=> Coproporphyrinogen I. Uroporphyrinogen I <=> Coproporphyrinogen I + 4 CO2 (R04972, EC 4.1.1.37). Catalysed by uroporphyrinogen decarboxylase: urod.
Coproporphyrinogen III <=> Coproporphyrin III. Coproporphyrinogen III + 3 Oxygen <=> Coproporphyrin III + 3 Hydrogen peroxide (R04178, EC 1.3.3.15). Catalysed by protoporphyrinogen/coproporphyrinogen III oxidase: ppox.
Heme <=> Biliverdin. Heme + 3 [Reduced NADPH---hemoprotein reductase] + 3 Oxygen <=> Biliverdin + CO + Fe2+ + 3 [Oxidized NADPH---hemoprotein reductase] + 3 H2O (R00311, EC 1.14.14.18). Catalysed by heme oxygenase 1: hmox1a (113573268), hmox1b (113579527); heme oxygenase 2: hmox2b (113576792), hmox2a (113580696).
Heme <=> Heme O. Heme + H2O + trans,trans-Farnesyl diphosphate <=> Heme O + Diphosphate (R07411, EC 2.5.1.141). Catalysed by heme o synthase: 113568188.
Heme O <=> Heme A. Heme O + H2O + 2 Acceptor <=> Heme A + 2 Reduced acceptor (R07412, EC 1.17.99.9). Catalysed by heme a synthase: cox15 (113590660).
3-Phospho-D-glycerate <=> 3-Phospho-D-glyceroyl phosphate. ATP + 3-Phospho-D-glycerate <=> ADP + 3-Phospho-D-glyceroyl phosphate (R01512, EC 2.7.2.3). Catalysed by phosphoglycerate kinase: pgk1 (113582591).
3-Phospho-D-glycerate <=> 3-Phosphonooxypyruvate. 3-Phospho-D-glycerate + NAD+ <=> 3-Phosphonooxypyruvate + NADH + H+ (R01513, EC 1.1.1.95). Catalysed by D-3-phosphoglycerate dehydrogenase / 2-oxoglutarate reductase: phgdh (113584289).
L-Serine <=> Pyruvate. L-Serine <=> Pyruvate + Ammonia (R00220, EC 4.3.1.17, 4.3.1.19). Catalysed by threonine dehydratase: 113584201; L-serine/L-threonine ammonia-lyase: sdsl (113571073).
L-Serine <=> O-Phospho-L-serine. O-Phospho-L-serine + H2O <=> L-Serine + Orthophosphate (R00582, EC 3.1.3.3). Catalysed by phosphoserine phosphatase: psph (113584647).
O-Phospho-L-serine <=> 3-Phosphonooxypyruvate. O-Phospho-L-serine + 2-Oxoglutarate <=> 3-Phosphonooxypyruvate + L-Glutamate (R04173, EC 2.6.1.52). Catalysed by phosphoserine aminotransferase: psat1 (113576936).
L-Serine <=> L-Cysteine. L-Serine + Hydrogen sulfide <=> L-Cysteine + H2O (R00891, EC 4.2.1.22). Catalysed by cystathionine beta-synthase: 113578511, cbsb (113581350), 113590729, 113590737.
L-Serine <=> L-Cystathionine. L-Serine + L-Homocysteine <=> L-Cystathionine + H2O (R01290, EC 4.2.1.22). Catalysed by cystathionine beta-synthase: 113578511, cbsb, 113590729, 113590737.
L-Cystathionine <=> L-Cysteine. L-Cystathionine + H2O <=> L-Cysteine + Ammonia + 2-Oxobutanoate (R01001, EC 4.4.1.1). Catalysed by cystathionine gamma-lyase: cth (113570471).
L-Cystathionine <=> L-Homocysteine. L-Cystathionine + H2O <=> L-Homocysteine + Ammonia + Pyruvate (R01286, EC 4.4.1.13). Catalysed by kynurenine---oxoglutarate transaminase / cysteine-S-conjugate beta-lyase / glutamine---phenylpyruvate transaminase: kyat1 (113570275), kyat3 (113584540).
L-Homocysteine <=> L-Methionine. 5-Methyltetrahydrofolate + L-Homocysteine <=> Tetrahydrofolate + L-Methionine (R00946, EC 2.1.1.13). Catalysed by 5-methyltetrahydrofolate--homocysteine methyltransferase: mtr (113590684).
2-Oxo-5-methylthiopentanoic acid <=> Homomethionine. 2-Oxo-5-methylthiopentanoic acid + L-Amino acid <=> Homomethionine + 2-Oxo acid (R08622, EC 2.6.1.-). Catalysed by branched-chain amino acid aminotransferase: bcat1, bcat2.
L-Homocysteine <=> L-Methionine. Betaine + L-Homocysteine <=> N,N-Dimethylglycine + L-Methionine (R02821, EC 2.1.1.5). Catalysed by betaine-homocysteine S-methyltransferase: bhmt (113573779).
L-Homocysteine <=> L-Methionine. S-Methyl-L-methionine + L-Homocysteine <=> 2 L-Methionine (R11063, EC 2.1.1.10). Catalysed by homocysteine S-methyltransferase: zgc:172121 (113579547).
D-Glycerate <=> 2-Phospho-D-glycerate. D-Glycerate + ATP <=> 2-Phospho-D-glycerate + ADP (R08572, EC 2.7.1.165). Catalysed by glycerate 2-kinase: 113568904, glyctk (113568905).
2-Phospho-D-glycerate <=> Phosphoenolpyruvate. 2-Phospho-D-glycerate <=> Phosphoenolpyruvate + H2O (R00658, EC 4.2.1.11). Catalysed by enolase 1/2/3: eno3 (113568057), eno2 (113572584), eno1b (113576015), eno1a (113586220), eno3 (113587555); enolase 4: eno4 (113586459).
2-Phospho-D-glycerate <=> 3-Phospho-D-glycerate (R01518, EC 5.4.2.11). Catalysed by 2,3-bisphosphoglycerate-dependent phosphoglycerate mutase: pgam2 (113570710), pgam1a (113583765), pgam1b (113591193); bisphosphoglycerate/phosphoglycerate mutase: bpgm (113579716).
Ammonia <=> L-Glutamine. L-Glutamine + H2O <=> L-Glutamate + Ammonia (R00256, EC 3.5.1.2, 6.3.5.5). Catalysed by glutaminase: glsl (113579766), gls2a (113581099), glsb (113581340), glsa (113586832); carbamoyl-phosphate synthase / aspartate carbamoyltransferase / dihydroorotase: cad.
L-Proline <=> (S)-1-Pyrroline-5-carboxylate. L-Proline + NAD+ <=> (S)-1-Pyrroline-5-carboxylate + NADH + H+ (R01248, EC 1.5.1.2). Catalysed by pyrroline-5-carboxylate reductase: pycr3 (113571536), 113576807, pycr1b (113589697).
L-Proline <=> (S)-1-Pyrroline-5-carboxylate. L-Proline + NADP+ <=> (S)-1-Pyrroline-5-carboxylate + NADPH + H+ (R01251, EC 1.5.1.2). Catalysed by pyrroline-5-carboxylate reductase: pycr3, 113576807, pycr1b.
L-Proline <=> (S)-1-Pyrroline-5-carboxylate. L-Proline + Quinone <=> (S)-1-Pyrroline-5-carboxylate + Hydroquinone (R01253, EC 1.5.5.2). Catalysed by proline dehydrogenase: prodhb (113577787), prodha (113591956).
ATP + Glycerol <=> ADP + sn-Glycerol 3-phosphate (R00847, EC 2.7.1.30). Catalysed by glycerol kinase: 113575342, gk (113590738).
ATP + Glycerone <=> ADP + Glycerone phosphate (R01011, EC 2.7.1.29). Catalysed by triose/dihydroxyacetone kinase / FAD-AMP lyase (cyclizing): tkfc (113573484).
ADP <=> ATP. ATP + H2O <=> ADP + Orthophosphate (R00086, EC 3.6.1.15, 3.6.1.5, 3.6.1.-). Catalysed by adenosinetriphosphatase: entpd2b (113573773), entpd2a.2 (113577945); apyrase: entpd8 (113575948), entpd1 (113577669), entpd3 (113581230); nucleoside-triphosphatase: ntpcr (113587665).
ATP + 1-Acylglycerol <=> ADP + 1-Acyl-sn-glycerol 3-phosphate (R02757, EC 2.7.1.94). Catalysed by acylglycerol kinase: agk (113573608).
Links 1-Acylglycerol and Glycerol. 1-Acylglycerol + H2O <=> Glycerol + Fatty acid (R01351, EC 3.1.1.23). Catalysed by acylglycerol lipase: mgll (113575859); abhydrolase domain-containing protein 16A: abhd16a (113583252).
Links Glycerol and D-Glyceraldehyde. Glycerol + NAD+ <=> D-Glyceraldehyde + NADH + H+ (R01036, EC 1.1.1.21). Catalysed by aldehyde reductase: akr1b1.2 (113587784).
Links D-Glyceraldehyde and D-Glycerate. D-Glyceraldehyde + NAD+ + H2O <=> D-Glycerate + NADH + H+ (R01752, EC 1.2.1.3). Catalysed by aldehyde dehydrogenase (NAD+): 113569715, aldh3a2a, aldh16a1, aldh3a2b, aldh2; aldehyde dehydrogenase family 9 member A1: aldh9a1b, aldh9a1a.1; aldehyde dehydrogenase family 7 member A1: aldh7a1.
Links Glycerol and Triacylglycerol. Glycerol + Fatty acid <=> Triacylglycerol (R01350, EC 3.1.1.34). Catalysed by lipoprotein lipase: lpla (113574503), lpl2a (113574524), lplb (113582888).
Links Triacylglycerol and 1,2-Diacyl-sn-glycerol. Triacylglycerol + H2O <=> 1,2-Diacyl-sn-glycerol + Fatty acid (R02250, EC 3.1.1.3). Catalysed by bile salt-stimulated lipase: cel.2 (113573745); patatin-like phospholipase domain-containing protein 3: pnpla3 (113583918); pancreatic triacylglycerol lipase: 113585675; patatin-like phospholipase domain-containing protein 2: pnpla2 (113588195); hepatic triacylglycerol lipase: lipcb (113571809), lipca (113575695); endothelial lipase: lipg (113587496).
1,2-Diacyl-sn-glycerol <=> Phosphatidate. Phosphatidate + H2O <=> 1,2-Diacyl-sn-glycerol + Orthophosphate (R02239, EC 3.1.3.4). Catalysed by phospholipid phosphatase: plpp1b (113571030), plpp2a (113583394), plpp2b (113587215), ppap2d (113587307), plpp3 (113589710), plpp1a (113590382); phosphatidate phosphatase LPIN: lpin1b (113568114), zgc:123305 (113569658), lpin1a (113579854), lpin2 (113580120); diacylglycerol diphosphate phosphatase / phosphatidate phosphatase: plpp5 (113582502), plpp4 (113587614).
Phosphatidylserine <=> Phosphatidylethanolamine. Phosphatidylserine <=> Phosphatidylethanolamine + CO2 (R02055, EC 4.1.1.65). Catalysed by phosphatidylserine decarboxylase: pisd (113572483).
Phosphatidylethanolamine <=> Phosphatidate. Phosphatidylethanolamine + H2O <=> Ethanolamine + Phosphatidate (R02051, EC 3.1.4.4). Catalysed by phospholipase D1/2: si:ch211-168k14.2 (113572116), pld1b (113576136), pld1a (113576479), pld2 (113586823); phospholipase D3/4: pld4 (113571351), pld3 (113580131).
Phosphatidate <=> CDP-diacylglycerol. CTP + Phosphatidate <=> Diphosphate + CDP-diacylglycerol (R01799, EC 2.7.7.41). Catalysed by phosphatidate cytidylyltransferase: cds2 (113567997), cds1 (113589364).
Phosphatidylcholine <=> Phosphatidate. Phosphatidylcholine + H2O <=> Phosphatidate + Choline (R01310, EC 3.1.4.4). Catalysed by phospholipase D1/2: si:ch211-168k14.2, pld1b, pld1a, pld2; phospholipase D3/4: pld4, pld3.
Phosphatidate <=> 1-Acyl-sn-glycerol 3-phosphate. Phosphatidate + CoA <=> 1-Acyl-sn-glycerol 3-phosphate + Acyl-CoA (R02241, EC 2.3.1.51). Catalysed by lysophosphatidate acyltransferase: agpat2 (113583951); lysocardiolipin and lysophospholipid acyltransferase: lclat1 (113575511); lysophospholipid acyltransferase 1/2: mboat2b (113570492), mboat1 (113587066); lysophosphatidic acid acyltransferase / lysophosphatidylinositol acyltransferase: agpat3 (113577502), agpat4 (113581423); lysophosphatidiate acyltransferase: agpat5 (113585784).
1,2-Diacyl-sn-glycerol <=> Phosphatidate. ATP + 1,2-Diacyl-sn-glycerol <=> ADP + Phosphatidate (R02240, EC 2.7.1.107). Catalysed by diacylglycerol kinase (ATP): dgki (113573543), dgkh (113577091), dgkg (113577099), si:dkey-172j4.3 (113578302), dgke (113578858), dgkzb (113584489), dgkza (113585611), dgkaa (113587243), dgkq (113588041), dgkd (113588553).
Links Triacylglycerol and 1,2-Diacyl-sn-glycerol. Triacylglycerol + CoA <=> 1,2-Diacyl-sn-glycerol + Acyl-CoA (R02251, EC 2.3.1.20). Catalysed by diacylglycerol O-acyltransferase 1: dgat1b (113571147), dgat1a (113572060); diacylglycerol O-acyltransferase 2: dgat2 (113589528), mogat3b (113590600).
Phosphatidylcholine <=> (9Z,12Z,15Z)-Octadecatrienoic acid. Phosphatidylcholine + H2O <=> 1-Acyl-sn-glycero-3-phosphocholine + (9Z,12Z,15Z)-Octadecatrienoic acid (R07859, EC 3.1.1.4). Catalysed by secretory phospholipase A2: pla2g1b (113568138), pla2g12a (113570443), pla2g10 (113584027), 113585184, pla2g12b (113585885), proca1 (113587650), 113589082; phospholipase B1, membrane-associated: si:dkey-177p2.18 (113570556), plb1 (113572247); cytosolic phospholipase A2: 113568103, pla2g4ab (113585128), pla2g4f.1 (113586457), pla2g4aa (113588638), 113588923, 113589461; calcium-independent phospholipase A2: pla2g6 (113585736); HRAS-like suppressor 3: 113573352, 113585290, 113589683.
Phosphatidylcholine <=> (9Z,12Z,15Z)-Octadecatrienoic acid. Phosphatidylcholine + H2O <=> 2-Acyl-sn-glycero-3-phosphocholine + (9Z,12Z,15Z)-Octadecatrienoic acid (R07860, EC 3.1.1.32). Catalysed by HRAS-like suppressor 3: 113573352, 113585290, 113589683.
Phosphatidylethanolamine <=> 1,2-Diacyl-sn-glycerol. Phosphatidylethanolamine + H2O <=> 1,2-Diacyl-sn-glycerol + Ethanolamine phosphate (R02052, EC 3.1.4.62). Catalysed by sphingomyelin synthase / ceramide phosphoethanolamine synthase / phosphatidylethanolamine phospholipase C: sgms2b (113568304), sgms1b (113577008), sgms2a (113591284), sgms1a (113591889); ceramide phosphoethanolamine synthase / phosphatidylethanolamine phospholipase C: samd8a (113571330), samd8b (113576327).
Phosphatidylethanolamine <=> Phosphatidyl-N-methylethanolamine. S-Adenosyl-L-methionine + Phosphatidylethanolamine <=> S-Adenosyl-L-homocysteine + Phosphatidyl-N-methylethanolamine (R02056, EC 2.1.1.17). Catalysed by phosphatidylethanolamine/phosphatidyl-N-methylethanolamine N-methyltransferase: pemt (113574286).
Phosphatidyl-N-methylethanolamine <=> Phosphatidyl-N-dimethylethanolamine. S-Adenosyl-L-methionine + Phosphatidyl-N-methylethanolamine <=> S-Adenosyl-L-homocysteine + Phosphatidyl-N-dimethylethanolamine (R03424, EC 2.1.1.71). Catalysed by phosphatidylethanolamine/phosphatidyl-N-methylethanolamine N-methyltransferase: pemt.
Phosphatidyl-N-dimethylethanolamine <=> Phosphatidylcholine. S-Adenosyl-L-methionine + Phosphatidyl-N-dimethylethanolamine <=> S-Adenosyl-L-homocysteine + Phosphatidylcholine (R01320, EC 2.1.1.71). Catalysed by phosphatidylethanolamine/phosphatidyl-N-methylethanolamine N-methyltransferase: pemt.
Phosphatidylethanolamine <=> 1,2-Diacyl-sn-glycerol. CDP-ethanolamine + 1,2-Diacyl-sn-glycerol <=> CMP + Phosphatidylethanolamine (R02057, EC 2.7.8.1). Catalysed by ethanolaminephosphotransferase: selenoi (113570294); choline/ethanolamine phosphotransferase: cept1b (113586961), cept1a (113587966).
Phosphatidylserine <=> Phosphatidylethanolamine. Phosphatidylethanolamine + L-Serine <=> Phosphatidylserine + Ethanolamine (R07376, EC 2.7.8.29). Catalysed by phosphatidylserine synthase 2: ptdss2 (113573672).
ADP <=> ATP. ATP + NDP <=> ADP + Nucleoside triphosphate (R00331, EC 2.7.4.6). Catalysed by nucleoside-diphosphate kinase: nme6 (113572998), nme4 (113575200), nme7 (113579546), nme3 (113580224), 113581159; adenylate/nucleoside-diphosphate kinase: ak9 (113585127).
L-Ornithine <=> L-Glutamate 5-semialdehyde. L-Ornithine + 2-Oxoglutarate <=> L-Glutamate 5-semialdehyde + L-Glutamate (R00667, EC 2.6.1.13). Catalysed by ornithine--oxo-acid transaminase: oat (113581568).
L-Glutamate 5-semialdehyde <=> L-Glutamyl 5-phosphate. L-Glutamate 5-semialdehyde + Orthophosphate + NADP+ <=> L-Glutamyl 5-phosphate + NADPH + H+ (R03313, EC 1.2.1.41). Catalysed by delta-1-pyrroline-5-carboxylate synthetase: aldh18a1.
L-Ornithine <=> Putrescine. L-Ornithine <=> Putrescine + CO2 (R00670, EC 4.1.1.17). Catalysed by ornithine decarboxylase: odc1 (113580646).
N-Methylputrescine <=> 1-Methylpyrrolinium. N-Methylputrescine + Oxygen + H+ <=> 1-Methylpyrrolinium + Hydrogen peroxide + Ammonia (R04027, EC 1.4.3.21). Catalysed by primary-amine oxidase: 113580892.
S-Adenosylmethioninamine + Putrescine <=> Spermidine. S-Adenosylmethioninamine + Putrescine <=> 5'-Methylthioadenosine + Spermidine (R01920, EC 2.5.1.16). Catalysed by spermidine synthase: srm (113581285).
sn-Glycerol 3-phosphate <=> Glycerone phosphate. sn-Glycerol 3-phosphate + NAD+ <=> Glycerone phosphate + NADH + H+ (R00842, EC 1.1.1.8). Catalysed by glycerol-3-phosphate dehydrogenase (NAD+): gpd1a (113575114), gpd1b (113580596), gpd1l (113583128), gpd1c (113590154).
sn-Glycerol 3-phosphate <=> Glycerone phosphate. sn-Glycerol 3-phosphate + FAD <=> Glycerone phosphate + FADH2 (R00848, EC 1.1.5.3). Catalysed by glycerol-3-phosphate dehydrogenase: gpd2 (113582615).
sn-Glycerol 3-phosphate <=> 1-Acyl-sn-glycerol 3-phosphate. sn-Glycerol 3-phosphate + Acyl-CoA <=> 1-Acyl-sn-glycerol 3-phosphate + CoA (R00851, EC 2.3.1.15). Catalysed by glycerol-3-phosphate O-acyltransferase 1/2: gpat2 (113567559), gpam (113587538); glycerol-3-phosphate O-acyltransferase 3/4: gpat3 (113570793), gpat4 (113582466), gpat4 (113586697), agpat9l (113589889).
D-Ribulose 5-phosphate <=> D-Xylulose 5-phosphate (R01529, EC 5.1.3.1). Catalysed by ribulose-phosphate 3-epimerase: rpe (113588137).
4-Hydroxy-3-polyprenylbenzoate <=> 3,4-Dihydroxy-5-polyprenylbenzoate. 4-Hydroxy-3-polyprenylbenzoate + 2 Reduced [2Fe-2S] ferredoxin + Oxygen + 2 H+ <=> 3,4-Dihydroxy-5-polyprenylbenzoate + 2 Oxidized [2Fe-2S] ferredoxin + H2O (R08770, EC 1.14.15.45). Catalysed by 4-hydroxy-3-polyprenylbenzoate 5-hydroxylase / 2-methoxy-6-polyprenylphenol 4-hydroxylase: coq6 (113587022).
3,4-Dihydroxy-5-polyprenylbenzoate <=> 3-Methoxy-4-hydroxy-5-polyprenylbenzoate. 3,4-Dihydroxy-5-polyprenylbenzoate + S-Adenosyl-L-methionine <=> 3-Methoxy-4-hydroxy-5-polyprenylbenzoate + S-Adenosyl-L-homocysteine (R08771, EC 2.1.1.114). Catalysed by polyprenyldihydroxybenzoate methyltransferase / 3-demethylubiquinol 3-O-methyltransferase: coq3 (113591150).
3-Methoxy-4-hydroxy-5-polyprenylbenzoate <=> 2-Polyprenyl-6-methoxyphenol. 3-Methoxy-4-hydroxy-5-polyprenylbenzoate <=> 2-Polyprenyl-6-methoxyphenol + CO2 (R08772, EC 4.1.1.130). Catalysed by 4-hydroxy-3-methoxy-5-polyprenylbenzoate decarboxylase: coq4 (113588079).
2-Polyprenyl-6-methoxyphenol <=> 2-Polyprenyl-6-methoxy-1,4-benzoquinone. 2-Polyprenyl-6-methoxyphenol + Oxygen <=> 2-Polyprenyl-6-methoxy-1,4-benzoquinone + H2O (R08773, EC 1.14.13.-). Catalysed by 4-hydroxy-3-polyprenylbenzoate 5-hydroxylase / 2-methoxy-6-polyprenylphenol 4-hydroxylase: coq6.
2-Polyprenyl-6-methoxy-1,4-benzoquinone <=> 2-Polyprenyl-3-methyl-6-methoxy-1,4-benzoquinone. 2-Polyprenyl-6-methoxy-1,4-benzoquinone + S-Adenosyl-L-methionine <=> 2-Polyprenyl-3-methyl-6-methoxy-1,4-benzoquinone + S-Adenosyl-L-homocysteine (R08774). Catalysed by 2-methoxy-6-polyprenyl-1,4-benzoquinol methylase: coq5.
2-Polyprenyl-3-methyl-6-methoxy-1,4-benzoquinone <=> 2-Polyprenyl-3-methyl-5-hydroxy-6-methoxy-1,4-benzoquinone. 2-Polyprenyl-3-methyl-6-methoxy-1,4-benzoquinone + Reduced acceptor + Oxygen <=> 2-Polyprenyl-3-methyl-5-hydroxy-6-methoxy-1,4-benzoquinone + Acceptor + H2O (R08775, EC 1.14.13.-). Catalysed by 3-demethoxyubiquinol 3-hydroxylase: coq7.
2-Polyprenyl-3-methyl-5-hydroxy-6-methoxy-1,4-benzoquinone <=> Ubiquinone. 2-Polyprenyl-3-methyl-5-hydroxy-6-methoxy-1,4-benzoquinone + S-Adenosyl-L-methionine <=> Ubiquinone + S-Adenosyl-L-homocysteine (R08781, EC 2.1.1.64). Catalysed by polyprenyldihydroxybenzoate methyltransferase / 3-demethylubiquinol 3-O-methyltransferase: coq3.
2-Polyprenyl-3-methyl-6-methoxy-1,4-benzoquinone <=> 2-Polyprenyl-3-methyl-5-hydroxy-6-methoxy-1,4-benzoquinone. 2-Polyprenyl-3-methyl-6-methoxy-1,4-benzoquinone + NADH + Oxygen <=> 2-Polyprenyl-3-methyl-5-hydroxy-6-methoxy-1,4-benzoquinone + NAD+ + H2O (R13408, EC 1.14.13.253). Catalysed by 3-demethoxyubiquinone 3-hydroxylase (NADH): coq7.
D-Fructose 6-phosphate <=> D-Fructose 1,6-bisphosphate. ATP + D-Fructose 6-phosphate <=> ADP + D-Fructose 1,6-bisphosphate (R00756, EC 2.7.1.11). Catalysed by 6-phosphofructokinase 1: pfkmb (113575979), pfkla (113577922), pfkpa (113583594), pfkma (113584441), pfklb (113589689), pfkpb (113591526).
D-Fructose 1,6-bisphosphate <=> Glycerone phosphate + D-Glyceraldehyde 3-phosphate (R01068, EC 4.1.2.13). Catalysed by fructose-bisphosphate aldolase, class I: aldob (113572478), aldocb (113582655), aldoca (113586526), aldoab (113587516).
D-Glyceraldehyde 3-phosphate <=> Glycerone phosphate (R01015, EC 5.3.1.1). Catalysed by triosephosphate isomerase (TIM): tpi1b (113570639).
D-Glyceraldehyde 3-phosphate <=> 3-Phospho-D-glyceroyl phosphate. D-Glyceraldehyde 3-phosphate + Orthophosphate + NAD+ <=> 3-Phospho-D-glyceroyl phosphate + NADH + H+ (R01061, EC 1.2.1.12). Catalysed by glyceraldehyde 3-phosphate dehydrogenase (phosphorylating): gapdh (113575253); glyceraldehyde-3-phosphate dehydrogenase (phosphorylating), spermatogenic: gapdhs (113571918).
D-Glyceraldehyde 3-phosphate + D-Fructose 6-phosphate <=> D-Erythrose 4-phosphate + D-Xylulose 5-phosphate. D-Fructose 6-phosphate + D-Glyceraldehyde 3-phosphate <=> D-Erythrose 4-phosphate + D-Xylulose 5-phosphate (R01067, EC 2.2.1.1). Catalysed by transketolase: tktb (113569987).
D-Glyceraldehyde 3-phosphate + Sedoheptulose 7-phosphate <=> D-Xylulose 5-phosphate + D-Ribose 5-phosphate. Sedoheptulose 7-phosphate + D-Glyceraldehyde 3-phosphate <=> D-Ribose 5-phosphate + D-Xylulose 5-phosphate (R01641, EC 2.2.1.1). Catalysed by transketolase: tktb.
D-Ribose 5-phosphate <=> 5-Phospho-alpha-D-ribose 1-diphosphate. ATP + D-Ribose 5-phosphate <=> AMP + 5-Phospho-alpha-D-ribose 1-diphosphate (R01049, EC 2.7.6.1). Catalysed by ribose-phosphate pyrophosphokinase: prps1a (113568088), prps1b (113574179), 113578505.
D-Ribose 5-phosphate <=> D-Ribulose 5-phosphate (R01056, EC 5.3.1.6). Catalysed by ribose 5-phosphate isomerase A: rpia (113579281).
D-Glyceraldehyde 3-phosphate + Sedoheptulose 7-phosphate <=> D-Erythrose 4-phosphate + D-Fructose 6-phosphate. Sedoheptulose 7-phosphate + D-Glyceraldehyde 3-phosphate <=> D-Erythrose 4-phosphate + D-Fructose 6-phosphate (R08575, EC 2.2.1.2). Catalysed by transaldolase: taldo1 (113570803).
D-Fructose 6-phosphate <=> D-Fructose 1,6-bisphosphate. D-Fructose 1,6-bisphosphate + H2O <=> D-Fructose 6-phosphate + Orthophosphate (R00762, EC 3.1.3.11). Catalysed by fructose-1,6-bisphosphatase I: fbp1b (113576050), fbp1a (113589699), fbp2 (113589704).
L-2-Aminoadipate <=> 2-Oxoadipate. L-2-Aminoadipate + 2-Oxoglutarate <=> 2-Oxoadipate + L-Glutamate (R01939, EC 2.6.1.39). Catalysed by kynurenine/2-aminoadipate aminotransferase: aadat (113585158).
2-Oxoadipate <=> Glutaryl-CoA. 2-Oxoadipate + CoA + NAD+ <=> Glutaryl-CoA + CO2 + NADH + H+ (R01933, EC 1.2.1.-). Catalysed by dihydrolipoyl dehydrogenase: dld; 2-oxoglutarate dehydrogenase E2 component (dihydrolipoamide succinyltransferase): dlst; 2-oxoadipate dehydrogenase E1 component: dhtkd1 (113584502).
